824.5 (emmamglass/Bacterial_Pathogens_GENRE_Database): Styrene degradation
Organism: Campylobacter gracilis
3 reactions and 4 genes.
The model file names no subsystems; reactions are grouped by the subsystem or pathway that their identifiers have in BiGG, VMH, KEGG or MetaCyc, so a group may be only a fragment of its pathway.
Gene identifiers with a prefix, such as vei:Veis_0353, appear to be sequence matches in KEGG and can belong to other species.

1. Acrylamidase, EC 3.5.1.4
   Acrylamide + H2O → Acrylate + NH3  (cytosol)
   Genes: vei:Veis_0353 or lagg:B0E33_10030

2. NIT2 (NITRILASE 2), EC 3.5.5.1
   NH3 + PACT → Benzyl cyanide + 2 H2O + H+  (cytosol)
   Genes: cgra:CGRAC_0666

3. rxn03704, EC 1.13.11.2
   3-Vinylcatechol + O2 → 2-Hydroxy-6-oxoocta-2,4,7-trienoate + H+  (cytosol)
   Genes: mmai:sS8_2508